One subsystem of Prochlorococcus MED4 (NWBRaVE/p-hm2-amgs-in-med4), a genome-scale metabolic model of Prochlorococcus marinus subsp. pastoris str. CCMP1986: 5 reactions and 7 genes.

1. ATP:D-fructose 6-phosphotransferase
   ATP + D-Fructose <-> ADP + D-Fructose 6-phosphate  (cytoplasm)
   Genes: COBRAProtein531 [PMM1627]

2. GDP:D-mannose-1-phosphate guanylyltransferase
   GDP + D-Mannose 1-phosphate -> Orthophosphate + GDP-mannose  (cytoplasm)
   Genes: COBRAProtein51 [PMM0152] and COBRAProtein419 [PMM1216] and COBRAProtein410 [PMM1196]

3. GDP-alpha-D-mannose 4,6-hydro-lyase
   GDP-mannose -> H2O + GDP-4-dehydro-6-deoxy-D-mannose  (cytoplasm)
   Genes: COBRAProtein416 [PMM1208]

4. GDP-L-fucose:NADP+ 4-oxidoreductase
   NADPH + H+ + GDP-4-dehydro-6-deoxy-D-mannose <-> NADP+ + GDP-L-fucose  (cytoplasm)
   Genes: COBRAProtein415 [PMM1207]

5. GTP:alpha-D-mannose-1-phosphate guanylyltransferase
   GTP + D-Mannose 1-phosphate -> Diphosphate + GDP-mannose  (cytoplasm)
   Genes: COBRAProtein51 [PMM0152] and COBRAProtein112 [PMM0278]

Genes: COBRAProtein531, COBRAProtein51, COBRAProtein419, COBRAProtein410, COBRAProtein112, COBRAProtein416, COBRAProtein415

Subsystem: Fructose and mannose metabolism